# Biosynthesis of cofactors - Haloferax larsenii
KEGG pathway hls01240
Organism: Haloferax larsenii (Prokaryotes > Archaea > Methanobacteriota > Haloferax)
Genes are placed on KEGG's reference pathway by orthology. The organism may not use every step.
Class: Pathway map

[Coenzyme A biosynthesis, archaea, 2-oxoisovalerate => 4-phosphopantoate => CoA (module M00914, complete in this genome)]
Step 1: 3-Methyl-2-oxobutanoic acid => 2-Dehydropantoate. 5,10-Methylenetetrahydrofolate + 3-Methyl-2-oxobutanoic acid + H2O <=> Tetrahydrofolate + 2-Dehydropantoate (R01226, EC 2.1.2.11). Catalysed by 3-methyl-2-oxobutanoate hydroxymethyltransferase: panB (KU306_15070).
Step 2: 2-Dehydropantoate => (R)-Pantoate. (R)-Pantoate + NADP+ <=> 2-Dehydropantoate + NADPH + H+ (R02472, EC 1.1.1.169). Catalysed by 2-dehydropantoate 2-reductase: KU306_04975.
Step 3: (R)-Pantoate => (R)-4-Phosphopantoate. ATP + (R)-Pantoate <=> ADP + (R)-4-Phosphopantoate (R09378, EC 2.7.1.169). Catalysed by pantoate kinase: KU306_07930.
Step 4: (R)-4-Phosphopantoate => D-4'-Phosphopantothenate. ATP + (R)-4-Phosphopantoate + beta-Alanine <=> AMP + Diphosphate + D-4'-Phosphopantothenate (R09379, EC 6.3.2.36). Catalysed by 4-phosphopantoate---beta-alanine ligase: KU306_07925.
Step 5: D-4'-Phosphopantothenate => (R)-4'-Phosphopantothenoyl-L-cysteine. CTP + D-4'-Phosphopantothenate + L-Cysteine <=> CMP + Diphosphate + (R)-4'-Phosphopantothenoyl-L-cysteine (R04231, EC 6.3.2.5). Catalysed by phosphopantothenoylcysteine decarboxylase / phosphopantothenate---cysteine ligase: coaBC (KU306_09930).
Step 6: (R)-4'-Phosphopantothenoyl-L-cysteine => Pantetheine 4'-phosphate. (R)-4'-Phosphopantothenoyl-L-cysteine <=> Pantetheine 4'-phosphate + CO2 (R03269, EC 4.1.1.36). Catalysed by phosphopantothenoylcysteine decarboxylase / phosphopantothenate---cysteine ligase: coaBC.
Step 7: Pantetheine 4'-phosphate => Dephospho-CoA. ATP + Pantetheine 4'-phosphate <=> Diphosphate + Dephospho-CoA (R03035, EC 2.7.7.3). Catalysed by pantetheine-phosphate adenylyltransferase: KU306_13435.
Step 8: Dephospho-CoA => CoA. GTP + Dephospho-CoA <=> GDP + CoA (R12608, EC 2.7.1.237). Catalysed by GTP-dependent dephospho-CoA kinase: KU306_03040.

[De novo pyrimidine biosynthesis, glutamine (+ PRPP) => UMP (module M00051, complete in this genome)]
Step 1: L-Glutamine => Carbamoyl phosphate. 2 ATP + L-Glutamine + HCO3- + H2O <=> 2 ADP + Orthophosphate + L-Glutamate + Carbamoyl phosphate (R00575, EC 6.3.5.5). Catalysed by carbamoyl-phosphate synthase large subunit: carB (KU306_01360); carbamoyl-phosphate synthase small subunit: carA (KU306_00725).
Step 2: Carbamoyl phosphate => N-Carbamoyl-L-aspartate. Carbamoyl phosphate + L-Aspartate <=> Orthophosphate + N-Carbamoyl-L-aspartate (R01397, EC 2.1.3.2). Catalysed by aspartate carbamoyltransferase catalytic subunit: pyrB (KU306_12330); aspartate carbamoyltransferase regulatory subunit: pyrI (KU306_12335).
Step 3: N-Carbamoyl-L-aspartate => (S)-Dihydroorotate. (S)-Dihydroorotate + H2O <=> N-Carbamoyl-L-aspartate (R01993, EC 3.5.2.3). Catalysed by dihydroorotase: KU306_03595.
Step 4: (S)-Dihydroorotate => Orotate. (S)-Dihydroorotate + Quinone <=> Orotate + Hydroquinone (R01868, EC 1.3.5.2). Catalysed by dihydroorotate dehydrogenase: KU306_04245.
Step 5: Orotate + 5-Phospho-alpha-D-ribose 1-diphosphate => Orotidine 5'-phosphate. Orotidine 5'-phosphate + Diphosphate <=> Orotate + 5-Phospho-alpha-D-ribose 1-diphosphate (R01870, EC 2.4.2.10). Catalysed by orotate phosphoribosyltransferase: pyrE (KU306_06360).
Step 6: Orotidine 5'-phosphate => UMP. Orotidine 5'-phosphate <=> UMP + CO2 (R00965, EC 4.1.1.23). Catalysed by orotidine-5'-phosphate decarboxylase: pyrF (KU306_00055).

[F420 biosynthesis, archaea (module M00378, complete in this genome)]
Step 1: 5-Amino-6-(1-D-ribitylamino)uracil => 5-Amino-5-(4-hydroxybenzyl)-6-(D-ribitylimino)-5,6-dihydrouracil. 5-Amino-6-(1-D-ribitylamino)uracil + L-Tyrosine + S-Adenosyl-L-methionine <=> 5-Amino-5-(4-hydroxybenzyl)-6-(D-ribitylimino)-5,6-dihydrouracil + Iminoglycine + L-Methionine + 5'-Deoxyadenosine (R12161, EC 2.5.1.147). Catalysed by 5-amino-6-(D-ribitylamino)uracil---L-tyrosine 4-hydroxyphenyl transferase: cofH (KU306_02070).
Step 2: 5-Amino-5-(4-hydroxybenzyl)-6-(D-ribitylimino)-5,6-dihydrouracil => 7,8-Didemethyl-8-hydroxy-5-deazariboflavin. 5-Amino-5-(4-hydroxybenzyl)-6-(D-ribitylimino)-5,6-dihydrouracil + S-Adenosyl-L-methionine <=> 7,8-Didemethyl-8-hydroxy-5-deazariboflavin + Ammonia + L-Methionine + 5'-Deoxyadenosine (R12162, EC 4.3.1.32). Catalysed by 7,8-didemethyl-8-hydroxy-5-deazariboflavin synthase: cofG (KU306_02045).
Step 3: New starting compound: (2S)-2-Phospholactate => (2S)-Lactyl-2-diphospho-5'-guanosine. (2S)-2-Phospholactate + GTP <=> (2S)-Lactyl-2-diphospho-5'-guanosine + Diphosphate (R09397, EC 2.7.7.68). Catalysed by 2-phospho-L-lactate/phosphoenolpyruvate guanylyltransferase: cofC (KU306_02040).
Step 4: (2S)-Lactyl-2-diphospho-5'-guanosine + 7,8-Didemethyl-8-hydroxy-5-deazariboflavin => Coenzyme F420-0. 7,8-Didemethyl-8-hydroxy-5-deazariboflavin + (2S)-Lactyl-2-diphospho-5'-guanosine <=> Coenzyme F420-0 + GMP (R09398, EC 2.7.8.28). Catalysed by LPPG:FO 2-phospho-L-lactate transferase: cofD (KU306_00535).
Step 5: Coenzyme F420-0 => Coenzyme F420-1. Coenzyme F420-0 + GTP + L-Glutamate <=> Coenzyme F420-1 + GDP + Orthophosphate (R09399, EC 6.3.2.31). Catalysed by coenzyme F420-0:L-glutamate ligase / coenzyme F420-1:gamma-L-glutamate ligase: KU306_02845.
Step 6: Coenzyme F420-1 => Coenzyme F420. Coenzyme F420-1 + GTP + L-Glutamate <=> Coenzyme F420 + GDP + Orthophosphate (R09400, EC 6.3.2.34). Catalysed by coenzyme F420-0:L-glutamate ligase / coenzyme F420-1:gamma-L-glutamate ligase: KU306_02845.

[Pyrimidine ribonucleotide biosynthesis, UMP => UDP/UTP,CDP/CTP (module M00052, complete in this genome)]
Step 1: UMP <=> UDP. ATP + UMP <=> ADP + UDP (R00158, EC 2.7.4.22). Catalysed by uridylate kinase: pyrH (KU306_03300).
Step 2: UDP <=> UTP. ATP + UDP <=> ADP + UTP (R00156, EC 2.7.4.6). Catalysed by nucleoside-diphosphate kinase: ndk (KU306_14860).
Step 3: UTP => CTP. ATP + UTP + Ammonia <=> ADP + Orthophosphate + CTP (R00571, EC 6.3.4.2). Catalysed by CTP synthase: pyrG (KU306_15540). Alternatively: ATP + UTP + L-Glutamine + H2O <=> ADP + Orthophosphate + CTP + L-Glutamate (R00573, EC 6.3.4.2). Catalysed by CTP synthase: pyrG.
Step 4: CTP <=> CDP. ATP + CDP <=> ADP + CTP (R00570, EC 2.7.4.6). Catalysed by nucleoside-diphosphate kinase: ndk.

[Molybdenum cofactor biosynthesis, GTP => molybdenum cofactor (module M00880, complete in this genome)]
Step 1: GTP => (8S)-3',8-Cyclo-7,8-dihydroguanosine 5'-triphosphate. GTP + S-Adenosyl-L-methionine + Reduced acceptor <=> (8S)-3',8-Cyclo-7,8-dihydroguanosine 5'-triphosphate + 5'-Deoxyadenosine + L-Methionine + Acceptor (R09394, EC 4.1.99.22). Catalysed by GTP 3',8-cyclase: moaA (KU306_14595).
Step 2: (8S)-3',8-Cyclo-7,8-dihydroguanosine 5'-triphosphate => Precursor Z. (8S)-3',8-Cyclo-7,8-dihydroguanosine 5'-triphosphate + H2O <=> Precursor Z + Diphosphate (R11372, EC 4.6.1.17). Catalysed by cyclic pyranopterin monophosphate synthase: moaC (KU306_11555).
Step 3: Precursor Z => Molybdopterin. Precursor Z + 2 Thiocarboxy-[sulfur-carrier protein] <=> Molybdopterin + 2 Sulfur-carrier protein (R09395, EC 2.8.1.12). Catalysed by molybdopterin synthase catalytic subunit: KU306_03310.
Step 4: Molybdopterin => Adenylated molybdopterin. ATP + Molybdopterin <=> Diphosphate + Adenylated molybdopterin (R09726, EC 2.7.7.75). Catalysed by molybdopterin adenylyltransferase: KU306_15430.
Step 5: Adenylated molybdopterin => Molybdoenzyme molybdenum cofactor. Adenylated molybdopterin + Molybdate <=> Molybdoenzyme molybdenum cofactor + AMP + H2O (R09735, EC 2.10.1.1). Catalysed by molybdopterin molybdotransferase: KU306_01730, KU306_01735.

[Thiamine biosynthesis, archaea, AIR (+ NAD+) => TMP/TPP (module M00896, complete in this genome)]
Step 1: Glycine + NAD+ => ADP-5-ethyl-4-methylthiazole-2-carboxylate. NAD+ + Glycine + Hydrogen sulfide <=> Nicotinamide + ADP-5-ethyl-4-methylthiazole-2-carboxylate + 3 H2O (R12026, EC 2.4.2.59). Catalysed by sulfide-dependent adenosine diphosphate thiazole synthase: KU306_07905.
Step 2: ADP-5-ethyl-4-methylthiazole-2-carboxylate => 2-(2-Carboxy-4-methylthiazol-5-yl)ethyl phosphate. Reaction R10711. No gene is listed for this step.
Step 3: New starting compound: Aminoimidazole ribotide => 4-Amino-2-methyl-5-(phosphooxymethyl)pyrimidine. Aminoimidazole ribotide + S-Adenosyl-L-methionine <=> 4-Amino-2-methyl-5-(phosphooxymethyl)pyrimidine + 5'-Deoxyadenosine + L-Methionine + Formate + CO (R03472, EC 4.1.99.17). Catalysed by phosphomethylpyrimidine synthase: thiC (KU306_01370).
Step 4: 4-Amino-2-methyl-5-(phosphooxymethyl)pyrimidine => 4-Amino-5-hydroxymethyl-2-methylpyrimidine diphosphate. ATP + 4-Amino-2-methyl-5-(phosphooxymethyl)pyrimidine <=> ADP + 4-Amino-5-hydroxymethyl-2-methylpyrimidine diphosphate (R04509, EC 2.7.4.7). Catalysed by hydroxymethylpyrimidine/phosphomethylpyrimidine kinase: thiD (KU306_15250).
Step 5: 4-Amino-5-hydroxymethyl-2-methylpyrimidine diphosphate + 2-(2-Carboxy-4-methylthiazol-5-yl)ethyl phosphate => Thiamin monophosphate. 4-Amino-5-hydroxymethyl-2-methylpyrimidine diphosphate + 2-(2-Carboxy-4-methylthiazol-5-yl)ethyl phosphate <=> Thiamin monophosphate + Diphosphate + CO2 (R10712, EC 2.5.1.3). Catalysed by thiamine-phosphate pyrophosphorylase: thiE (KU306_15240).
Step 6: Thiamin monophosphate => Thiamin diphosphate. ATP + Thiamin monophosphate <=> ADP + Thiamin diphosphate (R00617, EC 2.7.4.16). Catalysed by thiamine-monophosphate kinase: thiL (KU306_03325).

[Adenine ribonucleotide biosynthesis, IMP => ADP,ATP (module M00049, complete in this genome)]
Step 1: IMP => N6-(1,2-Dicarboxyethyl)-AMP. GTP + IMP + L-Aspartate <=> GDP + Orthophosphate + N6-(1,2-Dicarboxyethyl)-AMP (R01135, EC 6.3.4.4). Catalysed by adenylosuccinate synthase: KU306_10350.
Step 2: N6-(1,2-Dicarboxyethyl)-AMP => AMP. N6-(1,2-Dicarboxyethyl)-AMP <=> Fumarate + AMP (R01083, EC 4.3.2.2). Catalysed by adenylosuccinate lyase: purB (KU306_10100).
Step 3: AMP => ADP. ATP + AMP <=> 2 ADP (R00127, EC 2.7.4.3). Catalysed by adenylate kinase: KU306_00660; adenylate kinase: KU306_11230.
Step 4: ADP => ATP. ATP + NDP <=> ADP + Nucleoside triphosphate (R00331, EC 2.7.4.6). Catalysed by nucleoside-diphosphate kinase: ndk.

[Heme biosynthesis, archaea, siroheme => heme (module M00847, complete in this genome)]
Step 1: Siroheme => 12,18-Didecarboxysiroheme. Siroheme <=> 12,18-Didecarboxysiroheme + 2 CO2 (R12000, EC 4.1.1.111). Catalysed by siroheme decarboxylase: KU306_01685, KU306_01880.
Step 2: 12,18-Didecarboxysiroheme <=> Fe-coproporphyrin III (R12001). Catalysed by Fe-coproporphyrin III synthase: KU306_10290.
Step 3: Fe-coproporphyrin III => Heme. Fe-coproporphyrin III + 2 S-Adenosyl-L-methionine <=> Heme + 2 CO2 + 2 5'-Deoxyadenosine + 2 L-Methionine (R12002, EC 1.3.98.6). Catalysed by AdoMet-dependent heme synthase: KU306_18095. Alternatively: Fe-coproporphyrin III + 2 Hydrogen peroxide <=> Heme + 2 CO2 + 4 H2O (R11522, EC 1.3.98.5). Catalysed by hydrogen peroxide-dependent heme synthase: KU306_03270.

[Cobalamin biosynthesis, anaerobic, uroporphyrinogen III => sirohydrochlorin => cobyrinate a,c-diamide (module M00924, partly present)]
Step 1: Uroporphyrinogen III => Precorrin 2. 2 S-Adenosyl-L-methionine + Uroporphyrinogen III <=> 2 S-Adenosyl-L-homocysteine + Precorrin 2 (R03194, EC 2.1.1.107). Catalysed by uroporphyrin-III C-methyltransferase: cobA (KU306_05025).
Step 2: Precorrin 2 => Sirohydrochlorin. Precorrin 2 + NAD+ <=> Sirohydrochlorin + NADH + H+ (R03947, EC 1.3.1.76). Catalysed by precorrin-2 dehydrogenase: KU306_01690.
Step 3: Sirohydrochlorin => Cobalt-sirohydrochlorin. Sirohydrochlorin + Cobalt ion <=> Cobalt-sirohydrochlorin + 2 H+ (R05807, EC 4.99.1.3). Catalysed by sirohydrochlorin cobaltochelatase: KU306_03945, KU306_10330.
Step 4: Cobalt-sirohydrochlorin => Cobalt-factor III. Cobalt-sirohydrochlorin + S-Adenosyl-L-methionine <=> Cobalt-factor III + S-Adenosyl-L-homocysteine (R05808, EC 2.1.1.151). Catalysed by precorrin-2/cobalt-factor-2 C20-methyltransferase: KU306_03910.
Step 5: Cobalt-factor III => Cobalt-precorrin 4. S-Adenosyl-L-methionine + Cobalt-factor III + Reduced acceptor <=> S-Adenosyl-L-homocysteine + Cobalt-precorrin 4 + Acceptor (R11580, EC 2.1.1.272). Catalysed by precorrin-3B C17-methyltransferase / cobalt-factor III methyltransferase: KU306_03925, cobJ (KU306_03930).
Step 6: Cobalt-precorrin 4 => Cobalt-precorrin 5A. Cobalt-precorrin 4 + S-Adenosyl-L-methionine <=> Cobalt-precorrin 5A + S-Adenosyl-L-homocysteine (R05810, EC 2.1.1.271). Catalysed by precorrin-4/cobalt-precorrin-4 C11-methyltransferase: KU306_03915.
Step 7: Cobalt-precorrin 5A => Cobalt-precorrin 5B. Cobalt-precorrin 5A + H2O <=> Cobalt-precorrin 5B + Acetaldehyde (R07772, EC 3.7.1.12). Catalysed by cobalt-precorrin 5A hydrolase: cbiG (KU306_03920).
Step 8: Cobalt-precorrin 5B => Cobalt-precorrin 6. Reaction R07773. No gene is listed for this step.
Step 9: Cobalt-precorrin 6 => Cobalt-dihydro-precorrin 6. Reaction R05812. No gene is listed for this step.
Step 10: Cobalt-dihydro-precorrin 6 => Cobalt-precorrin 7. Cobalt-dihydro-precorrin 6 + S-Adenosyl-L-methionine <=> Cobalt-precorrin 7 + S-Adenosyl-L-homocysteine + CO2 (R07774, EC 2.1.1.196). Catalysed by cobalt-precorrin-6B (C15)-methyltransferase: cbiT (KU306_03905).
Step 11: Cobalt-precorrin 7 => Cobalt-precorrin 8. Cobalt-precorrin 7 + S-Adenosyl-L-methionine <=> Cobalt-precorrin 8 + S-Adenosyl-L-homocysteine (R07775, EC 2.1.1.289). Catalysed by cobalt-precorrin-7 (C5)-methyltransferase: KU306_03975.
Step 12: Cobalt-precorrin 8 <=> Cobyrinate (R05814, EC 5.4.99.60). Catalysed by precorrin-8X/cobalt-precorrin-8 methylmutase: KU306_03970.
Step 13: Cobyrinate => Cob(II)yrinate a,c diamide. Cobyrinate + 2 L-Glutamine + 2 ATP + 2 H2O <=> Cob(II)yrinate a,c diamide + 2 L-Glutamate + 2 ADP + 2 Orthophosphate (R05815, EC 6.3.5.11). Catalysed by cobyrinic acid a,c-diamide synthase: KU306_03980.

[Heme biosynthesis, plants and bacteria, glutamate => heme (module M00121, partly present)]
Step 1: L-Glutamate => L-Glutamyl-tRNA(Glu). tRNA(Glu) + L-Glutamate + ATP <=> L-Glutamyl-tRNA(Glu) + Diphosphate + AMP (R05578, EC 6.1.1.17). Catalysed by glutamyl-tRNA synthetase: KU306_14940.
Step 2: L-Glutamyl-tRNA(Glu) => (S)-4-Amino-5-oxopentanoate. L-Glutamyl-tRNA(Glu) + NADPH + H+ <=> (S)-4-Amino-5-oxopentanoate + tRNA(Glu) + NADP+ (R04109, EC 1.2.1.70). Catalysed by glutamyl-tRNA reductase: hemA (KU306_01695).
Step 3: (S)-4-Amino-5-oxopentanoate => 5-Aminolevulinate. 5-Aminolevulinate <=> (S)-4-Amino-5-oxopentanoate (R02272, EC 5.4.3.8). Catalysed by glutamate-1-semialdehyde 2,1-aminomutase: KU306_05040.
Step 4: 5-Aminolevulinate => Porphobilinogen. 2 5-Aminolevulinate <=> Porphobilinogen + 2 H2O (R00036, EC 4.2.1.24). Catalysed by porphobilinogen synthase: hemB (KU306_05065).
Step 5: Porphobilinogen => Hydroxymethylbilane. 4 Porphobilinogen + H2O <=> Hydroxymethylbilane + 4 Ammonia (R00084, EC 2.5.1.61). Catalysed by hydroxymethylbilane synthase: hemC (KU306_05030).
Step 6: Hydroxymethylbilane => Uroporphyrinogen III. Hydroxymethylbilane <=> Uroporphyrinogen III + H2O (R03165, EC 4.2.1.75). Catalysed by uroporphyrinogen-III synthase: KU306_05020.
Step 7: Uroporphyrinogen III => Coproporphyrinogen III. Reaction R03197. No gene is listed for this step.
Step 8: Coproporphyrinogen III => Protoporphyrinogen IX. Reaction R03220 or R06895. No gene is listed for this step.
Step 9: Protoporphyrinogen IX => Protoporphyrin. Protoporphyrinogen IX + 3 Quinone <=> Protoporphyrin + 3 Hydroquinone (R09489, EC 1.3.5.3). Catalysed by menaquinone-dependent protoporphyrinogen oxidase: KU306_15235.
Step 10: Protoporphyrin => Heme. Reaction R00310. No gene is listed for this step.

[Cobalamin biosynthesis, aerobic, uroporphyrinogen III => precorrin 2 => cobyrinate a,c-diamide (module M00925, partly present)]
Step 1: Uroporphyrinogen III => Precorrin 2. Reaction R03194 (cobA), as in step 1 of module M00924.
Step 2: Precorrin 2 => Precorrin 3A. S-Adenosyl-L-methionine + Precorrin 2 <=> S-Adenosyl-L-homocysteine + Precorrin 3A + H+ (R03948, EC 2.1.1.130). Catalysed by precorrin-2/cobalt-factor-2 C20-methyltransferase: KU306_03910.
Step 3: Precorrin 3A => Precorrin 3B. Reaction R05217. No gene is listed for this step.
Step 4: Precorrin 3B => Precorrin 4. S-Adenosyl-L-methionine + Precorrin 3B <=> S-Adenosyl-L-homocysteine + Precorrin 4 (R05180, EC 2.1.1.131). Catalysed by precorrin-3B C17-methyltransferase / cobalt-factor III methyltransferase: KU306_03925, cobJ.
Step 5: Precorrin 4 => Precorrin 5. S-Adenosyl-L-methionine + Precorrin 4 <=> S-Adenosyl-L-homocysteine + Precorrin 5 (R05181, EC 2.1.1.133). Catalysed by precorrin-4/cobalt-precorrin-4 C11-methyltransferase: KU306_03915.
Step 6: Precorrin 5 => Precorrin 6X. Reaction R05219. No gene is listed for this step.
Step 7: Precorrin 6X => Precorrin 6Y. Reaction R05150. No gene is listed for this step.
Step 8: Precorrin 6Y => Precorrin 8X. Reaction R05149. No gene is listed for this step.
Step 9: Precorrin 8X <=> Hydrogenobyrinate (R05177, EC 5.4.99.61). Catalysed by precorrin-8X/cobalt-precorrin-8 methylmutase: KU306_03970.
Step 10: Hydrogenobyrinate => Hydrogenobyrinate a,c diamide. Hydrogenobyrinate + 2 L-Glutamine + 2 ATP + 2 H2O <=> Hydrogenobyrinate a,c diamide + 2 Orthophosphate + 2 L-Glutamate + 2 ADP (R05224, EC 6.3.5.9). Catalysed by cobyrinic acid a,c-diamide synthase: KU306_03980.
Step 11: Hydrogenobyrinate a,c diamide => Cob(II)yrinate a,c diamide. Hydrogenobyrinate a,c diamide + Cobalt ion + ATP + H2O <=> Cob(II)yrinate a,c diamide + Orthophosphate + ADP + H+ (R05227, EC 6.6.1.2). Catalysed by cobaltochelatase CobN: cobN (KU306_03965).

[NAD biosynthesis, aspartate => quinolinate => NAD (module M00115, partly present)]
Step 1: L-Aspartate => Iminoaspartate. L-Aspartate + Oxygen <=> Iminoaspartate + Hydrogen peroxide (R00481, EC 1.4.3.16). Catalysed by L-aspartate oxidase: KU306_00040. Alternatively: L-Aspartate + NAD+ <=> Iminoaspartate + NADH + H+ (R07410, EC 1.4.1.21). Catalysed by aspartate dehydrogenase: KU306_03860. Alternatively: L-Aspartate + NADP+ <=> Iminoaspartate + NADPH + H+ (R07407, EC 1.4.1.21). Catalysed by aspartate dehydrogenase: KU306_03860.
Step 2: Iminoaspartate => Quinolinate. Quinolinate + 2 H2O + Orthophosphate <=> Iminoaspartate + Glycerone phosphate (R04292, EC 2.5.1.72). Catalysed by quinolinate synthase: nadA (KU306_00035).
Step 3: Quinolinate => Nicotinate D-ribonucleotide. Nicotinate D-ribonucleotide + Diphosphate + CO2 <=> Quinolinate + 5-Phospho-alpha-D-ribose 1-diphosphate (R03348, EC 2.4.2.19). Catalysed by nicotinate-nucleotide pyrophosphorylase (carboxylating): nadC (KU306_00045).
Step 4: Nicotinate D-ribonucleotide => Deamino-NAD+. Reaction R03005. No gene is listed for this step.
Step 5: Deamino-NAD+ => NAD+. ATP + Deamino-NAD+ + Ammonia <=> AMP + Diphosphate + NAD+ (R00189, EC 6.3.1.5). Catalysed by NAD+ synthase: KU306_03220.

[Menaquinone biosynthesis, chorismate (+ polyprenyl-PP) => menaquinol (module M00116, partly present)]
Step 1: Chorismate <=> Isochorismate (R01717, EC 5.4.4.2). Catalysed by menaquinone-specific isochorismate synthase: KU306_12405.
Step 2: Isochorismate => 2-Succinyl-5-enolpyruvyl-6-hydroxy-3-cyclohexene-1-carboxylate. Isochorismate + 2-Oxoglutarate <=> 2-Succinyl-5-enolpyruvyl-6-hydroxy-3-cyclohexene-1-carboxylate + CO2 (R08165, EC 2.2.1.9). Catalysed by 2-succinyl-5-enolpyruvyl-6-hydroxy-3-cyclohexene-1-carboxylate synthase: menD (KU306_12400).
Step 3: 2-Succinyl-5-enolpyruvyl-6-hydroxy-3-cyclohexene-1-carboxylate => (1R,6R)-6-Hydroxy-2-succinylcyclohexa-2,4-diene-1-carboxylate. Reaction R08166. No gene is listed for this step.
Step 4: (1R,6R)-6-Hydroxy-2-succinylcyclohexa-2,4-diene-1-carboxylate => 2-Succinylbenzoate. 2-Succinylbenzoate + H2O <=> (1R,6R)-6-Hydroxy-2-succinylcyclohexa-2,4-diene-1-carboxylate (R04031, EC 4.2.1.113). Catalysed by o-succinylbenzoate synthase: menC (KU306_12360).
Step 5: 2-Succinylbenzoate => 2-Succinylbenzoyl-CoA. ATP + 2-Succinylbenzoate + CoA <=> AMP + Diphosphate + 2-Succinylbenzoyl-CoA (R04030, EC 6.2.1.26). Catalysed by o-succinylbenzoate---CoA ligase: menE (KU306_11675).
Step 6: 2-Succinylbenzoyl-CoA => 1,4-Dihydroxy-2-naphthoyl-CoA. 2-Succinylbenzoyl-CoA <=> 1,4-Dihydroxy-2-naphthoyl-CoA + H2O (R07263, EC 4.1.3.36). Catalysed by naphthoate synthase: KU306_12380.
Step 7: 1,4-Dihydroxy-2-naphthoyl-CoA => 1,4-Dihydroxy-2-naphthoate. Reaction R07262. No gene is listed for this step.
Step 8: 1,4-Dihydroxy-2-naphthoate + all-trans-Polyprenyl diphosphate => Demethylmenaquinol. all-trans-Polyprenyl diphosphate + 1,4-Dihydroxy-2-naphthoate <=> Demethylmenaquinol + Diphosphate + CO2 (R10757, EC 2.5.1.74). Catalysed by 1,4-dihydroxy-2-naphthoate polyprenyltransferase: KU306_12365, KU306_14495.
Step 9: Demethylmenaquinol => Menaquinol. Reaction R09736. No gene is listed for this step.

[Cobalamin biosynthesis, cobyrinate a,c-diamide => cobalamin (module M00122, partly present)]
Step 1: Cob(II)yrinate a,c diamide => Adenosyl cobyrinate a,c diamide. 2 ATP + 2 Cob(II)yrinate a,c diamide + [Reduced NADPH---hemoprotein reductase] <=> 2 Triphosphate + 2 Adenosyl cobyrinate a,c diamide + [Oxidized NADPH---hemoprotein reductase] (R12184, EC 2.5.1.17). Catalysed by cob(I)alamin adenosyltransferase: KU306_01110; cob(I)alamin adenosyltransferase: KU306_18610.
Step 2: Adenosyl cobyrinate a,c diamide => Adenosyl cobyrinate hexaamide. Adenosyl cobyrinate a,c diamide + 4 L-Glutamine + 4 ATP + 4 H2O <=> Adenosyl cobyrinate hexaamide + 4 L-Glutamate + 4 Orthophosphate + 4 ADP (R05225, EC 6.3.5.10). Catalysed by adenosylcobyric acid synthase: KU306_17415.
Step 3: Adenosyl cobyrinate hexaamide => Adenosyl cobinamide. ATP + Adenosyl cobyrinate hexaamide + (R)-1-Aminopropan-2-ol <=> ADP + Orthophosphate + Adenosyl cobinamide (R07302, EC 6.3.1.10). Catalysed by adenosylcobinamide-phosphate synthase: KU306_07535.
Step 4: Adenosyl cobinamide => Adenosyl cobinamide phosphate. Reaction R05221 or R06558. No gene is listed for this step.
Alternative to steps 3-4: Adenosyl cobyrinate hexaamide => Adenosyl cobinamide phosphate. Adenosyl cobyrinate hexaamide + D-1-Aminopropan-2-ol O-phosphate + ATP <=> Adenosyl cobinamide phosphate + ADP + Orthophosphate (R06529, EC 6.3.1.10). Catalysed by adenosylcobinamide-phosphate synthase: KU306_07535.
Step 5: Adenosyl cobinamide phosphate => Adenosine-GDP-cobinamide. Reaction R05222. No gene is listed for this step.
Step 6: New starting compound: Dimethylbenzimidazole => N1-(5-Phospho-alpha-D-ribosyl)-5,6-dimethylbenzimidazole. Reaction R04148. No gene is listed for this step.
Step 7: N1-(5-Phospho-alpha-D-ribosyl)-5,6-dimethylbenzimidazole => alpha-Ribazole. Reaction R04594. No gene is listed for this step.
Step 8: Adenosine-GDP-cobinamide + alpha-Ribazole => Cobamide coenzyme. Cobamide coenzyme + GMP <=> Adenosine-GDP-cobinamide + alpha-Ribazole (R05223, EC 2.7.8.26). Catalysed by adenosylcobinamide-GDP ribazoletransferase: cobS (KU306_07540).

[Riboflavin biosynthesis, fungi, GTP => riboflavin/FMN/FAD (module M00911, partly present)]
Step 1: GTP => 2,5-Diamino-6-(5-phospho-D-ribosylamino)pyrimidin-4(3H)-one. Reaction R00425. No gene is listed for this step.
Step 2: 2,5-Diamino-6-(5-phospho-D-ribosylamino)pyrimidin-4(3H)-one => 2,5-Diamino-6-(5-phospho-D-ribitylamino)pyrimidin-4(3H)-one. 2,5-Diamino-6-(5-phospho-D-ribosylamino)pyrimidin-4(3H)-one + NADH + H+ <=> 2,5-Diamino-6-(5-phospho-D-ribitylamino)pyrimidin-4(3H)-one + NAD+ (R09375, EC 1.1.1.302). Catalysed by 2,5-diamino-6-(ribosylamino)-4(3H)-pyrimidinone 5'-phosphate reductase: KU306_11520. Alternatively: 2,5-Diamino-6-(5-phospho-D-ribosylamino)pyrimidin-4(3H)-one + NADPH + H+ <=> 2,5-Diamino-6-(5-phospho-D-ribitylamino)pyrimidin-4(3H)-one + NADP+ (R09376, EC 1.1.1.302). Catalysed by 2,5-diamino-6-(ribosylamino)-4(3H)-pyrimidinone 5'-phosphate reductase: KU306_11520.
Step 3: 2,5-Diamino-6-(5-phospho-D-ribitylamino)pyrimidin-4(3H)-one => 5-Amino-6-(5'-phospho-D-ribitylamino)uracil. Reaction R09377. No gene is listed for this step.
Step 4: 5-Amino-6-(5'-phospho-D-ribitylamino)uracil => 5-Amino-6-(1-D-ribitylamino)uracil. Reaction R07280. No gene is listed for this step.
Step 5: New starting compound: D-Ribulose 5-phosphate => L-3,4-Dihydroxybutan-2-one 4-phosphate. D-Ribulose 5-phosphate <=> L-3,4-Dihydroxybutan-2-one 4-phosphate + Formate (R07281, EC 4.1.99.12). Catalysed by 3,4-dihydroxy 2-butanone 4-phosphate synthase: ribB (KU306_06330).
Step 6: 5-Amino-6-(1-D-ribitylamino)uracil + L-3,4-Dihydroxybutan-2-one 4-phosphate => 6,7-Dimethyl-8-(D-ribityl)lumazine. 5-Amino-6-(1-D-ribitylamino)uracil + L-3,4-Dihydroxybutan-2-one 4-phosphate <=> 6,7-Dimethyl-8-(D-ribityl)lumazine + 2 H2O + Orthophosphate (R04457, EC 2.5.1.78). Catalysed by 6,7-dimethyl-8-ribityllumazine synthase: ribH (KU306_09475).
Step 7: 6,7-Dimethyl-8-(D-ribityl)lumazine => Riboflavin. 2 6,7-Dimethyl-8-(D-ribityl)lumazine <=> Riboflavin + 5-Amino-6-(1-D-ribitylamino)uracil (R00066, EC 2.5.1.9). Catalysed by riboflavin synthase: KU306_06645.
Step 8: Riboflavin => FMN. Reaction R00549. No gene is listed for this step.
Step 9: FMN => FAD. Reaction R00161. No gene is listed for this step.

[Pantothenate biosynthesis, valine/L-aspartate => pantothenate (module M00119, partly present)]
Step 1: L-Valine <=> 3-Methyl-2-oxobutanoic acid. L-Valine + 2-Oxoglutarate <=> 3-Methyl-2-oxobutanoic acid + L-Glutamate (R01214, EC 2.6.1.42). Catalysed by branched-chain amino acid aminotransferase: KU306_06340, KU306_08090.
Step 2: 3-Methyl-2-oxobutanoic acid => 2-Dehydropantoate. Reaction R01226 (panB), as in step 1 of module M00914.
Step 3: 2-Dehydropantoate => (R)-Pantoate. Reaction R02472 (KU306_04975), as in step 2 of module M00914.
Step 4: New starting compound: L-Aspartate => beta-Alanine. L-Aspartate <=> beta-Alanine + CO2 (R00489, EC 4.1.1.11). Catalysed by tyrosine decarboxylase / aspartate 1-decarboxylase: mfnA (KU306_08615).
Step 5: (R)-Pantoate + beta-Alanine => Pantothenate. Reaction R02473. No gene is listed for this step.

[Biotin biosynthesis, BioU pathway, pimeloyl-ACP/CoA => biotin (module M00950, partly present)]
Step 1: Pimeloyl-[acyl-carrier protein] => 8-Amino-7-oxononanoate. Pimeloyl-[acyl-carrier protein] + L-Alanine <=> 8-Amino-7-oxononanoate + Acyl-carrier protein + CO2 (R10124, EC 2.3.1.47). Catalysed by 8-amino-7-oxononanoate synthase: KU306_16050.
Step 2: New starting compound: Pimeloyl-CoA => 8-Amino-7-oxononanoate. Pimeloyl-CoA + L-Alanine <=> 8-Amino-7-oxononanoate + CoA + CO2 (R03210, EC 2.3.1.47). Catalysed by 8-amino-7-oxononanoate synthase: KU306_16050.
Step 3: 8-Amino-7-oxononanoate => 8-Amino-7-(carboxyamino)nonanoate. 8-Amino-7-oxononanoate + Protein lysine + CO2 <=> 8-Amino-7-(carboxyamino)nonanoate + [Protein]-(S)-2-amino-6-oxohexanoate (R12935, EC 2.6.1.121). Catalysed by 8-amino-7-oxononanoate carboxylating dehydrogenase: KU306_16045.
Step 4: 8-Amino-7-(carboxyamino)nonanoate => Dethiobiotin. Reaction R12934. No gene is listed for this step.
Step 5: Dethiobiotin => Biotin. Dethiobiotin + Sulfur donor + 2 S-Adenosyl-L-methionine + 2 e- + 2 H+ <=> Biotin + 2 L-Methionine + 2 5'-Deoxyadenosine (R01078, EC 2.8.1.6). Catalysed by biotin synthase: bioB (KU306_16040).

[C1-unit interconversion, prokaryotes (module M00140, partly present)]
Step 1: Tetrahydrofolate => 5,10-Methylenetetrahydrofolate. 5,10-Methylenetetrahydrofolate + Glycine + H2O <=> Tetrahydrofolate + L-Serine (R00945, EC 2.1.2.1). Catalysed by glycine hydroxymethyltransferase: KU306_14260.
Step 2: 5,10-Methylenetetrahydrofolate <=> 5,10-Methenyltetrahydrofolate. 5,10-Methylenetetrahydrofolate + NADP+ <=> 5,10-Methenyltetrahydrofolate + NADPH (R01220, EC 1.5.1.5). Catalysed by methylenetetrahydrofolate dehydrogenase (NADP+) / methenyltetrahydrofolate cyclohydrolase: folD (KU306_14240).
Step 3: 5,10-Methenyltetrahydrofolate <=> 10-Formyltetrahydrofolate. 5,10-Methenyltetrahydrofolate + H2O <=> 10-Formyltetrahydrofolate + H+ (R01655, EC 3.5.4.9). Catalysed by methylenetetrahydrofolate dehydrogenase (NADP+) / methenyltetrahydrofolate cyclohydrolase: folD.
Step 4: 10-Formyltetrahydrofolate => Tetrahydrofolate. Reaction R00943. No gene is listed for this step.

[Lipoic acid biosynthesis, plants and bacteria, octanoyl-ACP => dihydrolipoyl-E2/H (module M00881, partly present)]
Step 1: Octanoyl-[acp] => [Lipoyl-carrier protein E2]-N6-octanoyl-L-lysine. Reaction R12427. No gene is listed for this step.
Step 2: [Lipoyl-carrier protein E2]-N6-octanoyl-L-lysine => Enzyme N6-(dihydrolipoyl)lysine. [Lipoyl-carrier protein E2]-N6-octanoyl-L-lysine + [Fe-S] cluster scaffold protein carrying a [4Fe-4S]2+ cluster + 2 S-Adenosyl-L-methionine + 2 Reduced [2Fe-2S] ferredoxin + 8 H+ <=> Enzyme N6-(dihydrolipoyl)lysine + [Fe-S] cluster scaffold protein + 2 Hydrogen sulfide + 4 Fe2+ + 2 L-Methionine + 2 5'-Deoxyadenosine + 2 Oxidized [2Fe-2S] ferredoxin (R12423, EC 2.8.1.8). Catalysed by lipoyl synthase: lipA (KU306_04320).
Step 3: From the substrate of step 1: Octanoyl-[acp] => [Glycine cleavage system H]-N6-octanoyl-L-lysine. Reaction R12428. No gene is listed for this step.
Step 4: [Glycine cleavage system H]-N6-octanoyl-L-lysine => Dihydrolipoylprotein. [Glycine cleavage system H]-N6-octanoyl-L-lysine + [Fe-S] cluster scaffold protein carrying a [4Fe-4S]2+ cluster + 2 S-Adenosyl-L-methionine + 2 Reduced [2Fe-2S] ferredoxin + 8 H+ <=> Dihydrolipoylprotein + [Fe-S] cluster scaffold protein + 2 Hydrogen sulfide + 4 Fe2+ + 2 L-Methionine + 2 5'-Deoxyadenosine + 2 Oxidized [2Fe-2S] ferredoxin (R12424, EC 2.8.1.8). Catalysed by lipoyl synthase: lipA.

[Further reactions]
3-Ketoglutaryl-[acp] methyl ester => 3-Hydroxyglutaryl-[acp] methyl ester. 3-Ketoglutaryl-[acp] methyl ester + NADPH + H+ <=> 3-Hydroxyglutaryl-[acp] methyl ester + NADP+ (R10116, EC 1.1.1.100). Catalysed by 3-oxoacyl-[acyl-carrier protein] reductase: fabG (KU306_00945), KU306_06175, KU306_16130.
3-Ketopimeloyl-[acp] methyl ester => 3-Hydroxypimeloyl-[acp] methyl ester. 3-Ketopimeloyl-[acp] methyl ester + NADPH + H+ <=> 3-Hydroxypimeloyl-[acp] methyl ester + NADP+ (R10120, EC 1.1.1.100). Catalysed by 3-oxoacyl-[acyl-carrier protein] reductase: fabG, KU306_06175, KU306_16130.
Adenylyl-[sulfur-carrier protein] => Thiocarboxy-[sulfur-carrier protein]. [Enzyme]-S-sulfanylcysteine + Adenylyl-[sulfur-carrier protein] + Reduced acceptor <=> AMP + Thiocarboxy-[sulfur-carrier protein] + [Enzyme]-cysteine + Acceptor (R07461, EC 2.8.1.4). Catalysed by tRNA uracil 4-sulfurtransferase: KU306_13340.
3-Hydroxy-L-kynurenine => 3-Hydroxyanthranilate. 3-Hydroxy-L-kynurenine + H2O <=> 3-Hydroxyanthranilate + L-Alanine (R02668, EC 3.7.1.3). Catalysed by kynureninase: kynU (KU306_00695).
6-(Hydroxymethyl)-7,8-dihydropterin => Dihydropteroate. 6-(Hydroxymethyl)-7,8-dihydropterin + 4-Aminobenzoate <=> Dihydropteroate + H2O (R03066, EC 2.5.1.15). Catalysed by dihydropteroate synthase: KU306_15275.
6-Hydroxymethyl-7,8-dihydropterin diphosphate => Dihydropteroate. 6-Hydroxymethyl-7,8-dihydropterin diphosphate + 4-Aminobenzoate <=> Diphosphate + Dihydropteroate (R03067, EC 2.5.1.15). Catalysed by dihydropteroate synthase: KU306_15275.
Dihydrofolate <=> Tetrahydrofolate. Tetrahydrofolate + NAD+ <=> Dihydrofolate + NADH + H+ (R00936, EC 1.5.1.3). Catalysed by dihydrofolate reductase: KU306_13885.
Dihydrofolate <=> Tetrahydrofolate. Tetrahydrofolate + NADP+ <=> Dihydrofolate + NADPH + H+ (R00939, EC 1.5.1.3). Catalysed by dihydrofolate reductase: KU306_13885.
UDP-glucose => UDP-glucuronate. UDP-glucose + H2O + 2 NAD+ <=> UDP-glucuronate + 2 NADH + 2 H+ (R00286, EC 1.1.1.22). Catalysed by UDPglucose 6-dehydrogenase: KU306_12735.
L-Tyrosine => Tyramine. L-Tyrosine <=> Tyramine + CO2 (R00736, EC 4.1.1.25). Catalysed by tyrosine decarboxylase / aspartate 1-decarboxylase: mfnA.
3-Aminopropanal => beta-Alanine. 3-Aminopropanal + NAD+ + H2O <=> beta-Alanine + NADH + H+ (R00904, EC 1.2.1.3). Catalysed by aldehyde dehydrogenase (NAD+): KU306_10640.
Dihydrolipoylprotein => Enzyme N6-(dihydrolipoyl)lysine. Dihydrolipoylprotein + Lipoyl-carrier protein E2 <=> Glycine cleavage system H + Enzyme N6-(dihydrolipoyl)lysine (R12432, EC 2.3.1.204). Catalysed by lipoyl-[GcvH]:protein N-lipoyltransferase: KU306_03590.
D-Ribose 5-phosphate + D-Glyceraldehyde 3-phosphate + L-Glutamine => Pyridoxal phosphate. D-Ribose 5-phosphate + D-Glyceraldehyde 3-phosphate + L-Glutamine <=> Pyridoxal phosphate + L-Glutamate + 3 H2O + Orthophosphate (R10089, EC 4.3.3.6). Catalysed by pyridoxal 5'-phosphate synthase pdxS subunit: pdxS (KU306_01565); pyridoxal 5'-phosphate synthase pdxT subunit: pdxT (KU306_06760).
Heme => Heme O. Heme + H2O + trans,trans-Farnesyl diphosphate <=> Heme O + Diphosphate (R07411, EC 2.5.1.141). Catalysed by heme o synthase: cyoE (KU306_09660).
Heme O => Heme A. Heme O + H2O + 2 Acceptor <=> Heme A + 2 Reduced acceptor (R07412, EC 1.17.99.9). Catalysed by heme a synthase: KU306_00905.
7,8-Dihydroneopterin 3'-triphosphate => 6-Pyruvoyltetrahydropterin. 7,8-Dihydroneopterin 3'-triphosphate <=> 6-Pyruvoyltetrahydropterin + Triphosphate (R04286, EC 4.2.3.12). Catalysed by 6-pyruvoyltetrahydropterin/6-carboxytetrahydropterin synthase: KU306_11135, KU306_13745.
4-Methyl-5-(2-phosphooxyethyl)thiazole + 4-Amino-5-hydroxymethyl-2-methylpyrimidine diphosphate => Thiamin monophosphate. 4-Amino-5-hydroxymethyl-2-methylpyrimidine diphosphate + 4-Methyl-5-(2-phosphooxyethyl)thiazole <=> Diphosphate + Thiamin monophosphate (R03223, EC 2.5.1.3). Catalysed by thiamine-phosphate pyrophosphorylase: thiE.
NAD+ => NADP+. ATP + NAD+ <=> ADP + NADP+ (R00104, EC 2.7.1.23). Catalysed by NAD+ kinase: KU306_01350, KU306_08760.
Dihydrofolate <=> Folate. Dihydrofolate + NAD+ <=> Folate + NADH + H+ (R02235, EC 1.5.1.3). Catalysed by dihydrofolate reductase: KU306_13885.
Folate => Tetrahydrofolate. Tetrahydrofolate + 2 NAD+ <=> Folate + 2 NADH + 2 H+ (R00937, EC 1.5.1.3). Catalysed by dihydrofolate reductase: KU306_13885.
Folate => Tetrahydrofolate. Tetrahydrofolate + 2 NADP+ <=> Folate + 2 NADPH + 2 H+ (R00940, EC 1.5.1.3). Catalysed by dihydrofolate reductase: KU306_13885.
Dihydrofolate <=> Folate. Dihydrofolate + NADP+ <=> Folate + NADPH + H+ (R02236, EC 1.5.1.3). Catalysed by dihydrofolate reductase: KU306_13885.
Thiamine => 5-(2-Hydroxyethyl)-4-methylthiazole + 4-Amino-5-hydroxymethyl-2-methylpyrimidine. Thiamine + H2O <=> 4-Amino-5-hydroxymethyl-2-methylpyrimidine + 5-(2-Hydroxyethyl)-4-methylthiazole + H+ (R02133, EC 3.5.99.2). Catalysed by thiaminase (transcriptional activator TenA): KU306_16280, tenA (KU306_17725).
4-Amino-5-hydroxymethyl-2-methylpyrimidine => 4-Amino-2-methyl-5-(phosphooxymethyl)pyrimidine. ATP + 4-Amino-5-hydroxymethyl-2-methylpyrimidine <=> ADP + 4-Amino-2-methyl-5-(phosphooxymethyl)pyrimidine (R03471, EC 2.7.1.49). Catalysed by hydroxymethylpyrimidine/phosphomethylpyrimidine kinase: thiD.
5-(2-Hydroxyethyl)-4-methylthiazole => 4-Methyl-5-(2-phosphooxyethyl)thiazole. ATP + 5-(2-Hydroxyethyl)-4-methylthiazole <=> ADP + 4-Methyl-5-(2-phosphooxyethyl)thiazole (R04448, EC 2.7.1.50). Catalysed by hydroxyethylthiazole kinase: thiM (KU306_15245).
Enzyme N6-(dihydrolipoyl)lysine <=> Enzyme N6-(lipoyl)lysine. Enzyme N6-(dihydrolipoyl)lysine + NAD+ <=> Enzyme N6-(lipoyl)lysine + NADH + H+ (R07618, EC 1.8.1.4). Catalysed by dihydrolipoyl dehydrogenase: lpdA (KU306_04340).
L-Methionine => S-Adenosyl-L-methionine. Orthophosphate + Diphosphate + S-Adenosyl-L-methionine <=> ATP + L-Methionine + H2O (R00177, EC 2.5.1.6). Catalysed by S-adenosylmethionine synthetase: KU306_13330.
Nicotinate => Nicotinate D-ribonucleotide. Nicotinate D-ribonucleotide + Diphosphate + ADP + Orthophosphate <=> Nicotinate + 5-Phospho-alpha-D-ribose 1-diphosphate + ATP + H2O + H+ (R01724, EC 6.3.4.21). Catalysed by nicotinate phosphoribosyltransferase: KU306_03540.
Cob(I)alamin => Cobamide coenzyme. ATP + Cob(I)alamin <=> Triphosphate + Cobamide coenzyme (R01492, EC 2.5.1.17). Catalysed by cob(I)alamin adenosyltransferase: KU306_01110; cob(I)alamin adenosyltransferase: KU306_18610.
Reduced FMN => Dimethylbenzimidazole. Reduced FMN + Oxygen <=> Dimethylbenzimidazole + D-Erythrose 4-phosphate + H2O (R09083, EC 1.13.11.79). Catalysed by 5,6-dimethylbenzimidazole synthase: bluB (KU306_07795).
Octanoic acid => [Lipoyl-carrier protein E2]-N6-octanoyl-L-lysine. ATP + Octanoic acid + Lipoyl-carrier protein E2 <=> [Lipoyl-carrier protein E2]-N6-octanoyl-L-lysine + AMP + Diphosphate (R12429, EC 6.3.1.20). Catalysed by lipoate---protein ligase: KU306_07460.
7,8-Dihydrobiopterin => Tetrahydrobiopterin. Tetrahydrobiopterin + NADP+ <=> 7,8-Dihydrobiopterin + NADPH + H+ (R11765, EC 1.5.1.3). Catalysed by dihydrofolate reductase: KU306_13885.

[Modules complete in this genome]
Adenine ribonucleotide biosynthesis, IMP => ADP,ATP (M00049)
De novo pyrimidine biosynthesis, glutamine (+ PRPP) => UMP (M00051)
Pyrimidine ribonucleotide biosynthesis, UMP => UDP/UTP,CDP/CTP (M00052)
F420 biosynthesis, archaea (M00378)
Heme biosynthesis, archaea, siroheme => heme (M00847)
Molybdenum cofactor biosynthesis, GTP => molybdenum cofactor (M00880)
Coenzyme A biosynthesis, archaea, 2-oxoisovalerate => 4-phosphopantoate => CoA (M00914)
Pyridoxal phosphate biosynthesis, R5P + glyceraldehyde-3P + glutamine => pyridoxal-P (M00916)
Thiamine biosynthesis, archaea, AIR (+ NAD+) => TMP/TPP (M00896)
